One subsystem of AGORA2 Campylobacter coli 111 3, a genome-scale metabolic model of Campylobacter coli 111 3, version 2.01: 5 reactions and 6 genes.

1. 1-Phosphatidyl-1D-Myo-Inositol-3, 4-Bisphosphate 4-Phosphohydrolase, EC 3.1.3.66
   Water + 1-phosphatidyl-1D-myo-inositol 3,4-bisphosphate(5-) => 1-phosphatidyl-1D-myo-inositol 3-phosphate(3-) + hydrogenphosphate  (cytosol)
   Genes: CCO1_RS08395

2. Inositol-1, 4, 5-Trisphosphate 3-Kinase
   ATP + 1D-myo-inositol 1,4,5-trisphosphate(6-) => ADP + proton + 1D-myo-inositol 1,3,4,5-tetrakisphosphate(8-)  (cytosol)
   Genes: CCO1_RS07325 or FOC43_RS03620

3. Inositol-3, 4-Bisphosphate 4-Phosphatase, EC 3.1.3.66
   Water + 1D-myo-Inositol 3,4-bisphosphate => 1D-myo-inositol 3-phosphate(2-) + hydrogenphosphate  (cytosol)
   Genes: CCO1_RS08395

4. myo-Inositol-hexakisphosphate 6-phosphohydrolase
   Water + myo-inositol hexakisphosphate(12-) <=> myo-inositol 1,3,4,5,6-pentakisphosphate(10-) + hydrogenphosphate  (cytosol)
   Genes: CCO1_RS01540 or CCO1_RS02430

5. ATP:1-phosphatidyl-1D-myo-inositol-4-phosphate 5-phosphotransferase
   ATP + 1-phosphatidyl-1D-myo-inositol 4-phosphate(3-) <=> ADP + proton + phosphatidylinositol 4,5-bisphosphate  (cytosol)
   Genes: FOC43_RS05530

Genes: CCO1_RS08395, CCO1_RS07325, FOC43_RS03620, CCO1_RS01540, CCO1_RS02430, FOC43_RS05530

Subsystem: Inositol phosphate metabolism